Pathway: Lysine biosynthesis - Virgibacillus sp. SK37
KEGG pathway vir00300
Organism: Virgibacillus sp. SK37 (Prokaryotes > Bacteria > Bacilli > Virgibacillus)
Projected from a reference pathway through KEGG orthologs, so not all of it need apply to this organism.
Class: Metabolism > Amino acid metabolism

Lysine biosynthesis, acetyl-DAP pathway, aspartate => lysine (module M00525, complete in this genome):
Step 1: L-Aspartate => 4-Phospho-L-aspartate. ATP + L-Aspartate <=> ADP + 4-Phospho-L-aspartate (R00480, EC 2.7.2.4). Catalysed by aspartate kinase: X953_10400, X953_11640.
Step 2: 4-Phospho-L-aspartate => L-Aspartate 4-semialdehyde. L-Aspartate 4-semialdehyde + Orthophosphate + NADP+ <=> 4-Phospho-L-aspartate + NADPH + H+ (R02291, EC 1.2.1.11). Catalysed by aspartate-semialdehyde dehydrogenase: X953_11645.
Step 3: L-Aspartate 4-semialdehyde => (2S,4S)-4-Hydroxy-2,3,4,5-tetrahydrodipicolinate. L-Aspartate 4-semialdehyde + Pyruvate <=> (2S,4S)-4-Hydroxy-2,3,4,5-tetrahydrodipicolinate + H2O (R10147, EC 4.3.3.7). Catalysed by 4-hydroxy-tetrahydrodipicolinate synthase: X953_15935, X953_19095, X953_11635.
Step 4: (2S,4S)-4-Hydroxy-2,3,4,5-tetrahydrodipicolinate => 2,3,4,5-Tetrahydrodipicolinate. 2,3,4,5-Tetrahydrodipicolinate + NAD+ + H2O <=> (2S,4S)-4-Hydroxy-2,3,4,5-tetrahydrodipicolinate + NADH + H+ (R04198, EC 1.17.1.8). Catalysed by 4-hydroxy-tetrahydrodipicolinate reductase: X953_10965. Alternatively: 2,3,4,5-Tetrahydrodipicolinate + NADP+ + H2O <=> (2S,4S)-4-Hydroxy-2,3,4,5-tetrahydrodipicolinate + NADPH + H+ (R04199, EC 1.17.1.8). Catalysed by 4-hydroxy-tetrahydrodipicolinate reductase: X953_10965.
Step 5: 2,3,4,5-Tetrahydrodipicolinate => N-Acetyl-L-2-amino-6-oxopimelate. 2,3,4,5-Tetrahydrodipicolinate + Acetyl-CoA + H2O <=> N-Acetyl-L-2-amino-6-oxopimelate + CoA (R04364, EC 2.3.1.89). Catalysed by tetrahydrodipicolinate N-acetyltransferase: X953_12740.
Step 6: N-Acetyl-L-2-amino-6-oxopimelate => N6-Acetyl-LL-2,6-diaminoheptanedioate. N6-Acetyl-LL-2,6-diaminoheptanedioate + 2-Oxoglutarate <=> N-Acetyl-L-2-amino-6-oxopimelate + L-Glutamate (R04467, EC 2.6.1.-). Catalysed by aminotransferase: X953_12800.
Step 7: N6-Acetyl-LL-2,6-diaminoheptanedioate <=> LL-2,6-Diaminoheptanedioate. N6-Acetyl-LL-2,6-diaminoheptanedioate + H2O <=> Acetate + LL-2,6-Diaminoheptanedioate (R02733, EC 3.5.1.47). Catalysed by N-acetyldiaminopimelate deacetylase: X953_12735.
Step 8: LL-2,6-Diaminoheptanedioate <=> meso-2,6-Diaminoheptanedioate (R02735, EC 5.1.1.7). Catalysed by diaminopimelate epimerase: X953_13405.
Step 9: meso-2,6-Diaminoheptanedioate => L-Lysine. meso-2,6-Diaminoheptanedioate <=> L-Lysine + CO2 (R00451, EC 4.1.1.20). Catalysed by diaminopimelate decarboxylase: X953_10620.

Further reactions:
* N-Succinyl-2-L-amino-6-oxoheptanedioate <=> N-Succinyl-LL-2,6-diaminoheptanedioate. N-Succinyl-LL-2,6-diaminoheptanedioate + 2-Oxoglutarate <=> N-Succinyl-2-L-amino-6-oxoheptanedioate + L-Glutamate (R04475, EC 2.6.1.17). Catalysed by acetylornithine/N-succinyldiaminopimelate aminotransferase: argD (X953_04780).
* 2,3,4,5-Tetrahydrodipicolinate <=> LL-2,6-Diaminoheptanedioate. LL-2,6-Diaminoheptanedioate + 2-Oxoglutarate <=> 2,3,4,5-Tetrahydrodipicolinate + L-Glutamate + H2O (R07613, EC 2.6.1.83). Catalysed by LL-diaminopimelate aminotransferase: X953_03810.
* meso-2,6-Diaminoheptanedioate => UDP-N-acetylmuramoyl-L-alanyl-gamma-D-glutamyl-meso-2,6-diaminopimelate. ATP + UDP-N-acetylmuramoyl-L-alanyl-D-glutamate + meso-2,6-Diaminoheptanedioate <=> ADP + Orthophosphate + UDP-N-acetylmuramoyl-L-alanyl-gamma-D-glutamyl-meso-2,6-diaminopimelate (R02788, EC 6.3.2.13). Catalysed by UDP-N-acetylmuramoyl-L-alanyl-D-glutamate--2,6-diaminopimelate ligase: X953_12390, X953_03330.
* UDP-N-acetylmuramoyl-L-alanyl-gamma-D-glutamyl-meso-2,6-diaminopimelate => UDP-N-acetylmuramoyl-L-alanyl-D-glutamyl-6-carboxy-L-lysyl-D-alanyl-D-alanine. ATP + UDP-N-acetylmuramoyl-L-alanyl-gamma-D-glutamyl-meso-2,6-diaminopimelate + D-Alanyl-D-alanine <=> ADP + Orthophosphate + UDP-N-acetylmuramoyl-L-alanyl-D-glutamyl-6-carboxy-L-lysyl-D-alanyl-D-alanine (R04617, EC 6.3.2.10). Catalysed by UDP-N-acetylmuramoyl-tripeptide--D-alanyl-D-alanine ligase: X953_12385.
* L-Homoserine <=> L-Aspartate 4-semialdehyde. L-Homoserine + NAD+ <=> L-Aspartate 4-semialdehyde + NADH + H+ (R01773, EC 1.1.1.3). Catalysed by homoserine dehydrogenase: X953_02160.
* L-Homoserine <=> L-Aspartate 4-semialdehyde. L-Homoserine + NADP+ <=> L-Aspartate 4-semialdehyde + NADPH + H+ (R01775, EC 1.1.1.3). Catalysed by homoserine dehydrogenase: X953_02160.

Modules complete in this genome:
* Lysine biosynthesis, DAP aminotransferase pathway, aspartate => lysine (M00527)
* Lysine biosynthesis, acetyl-DAP pathway, aspartate => lysine (M00525)
